One subsystem of filtered-Reactions.tbl (DriesClose/Validation-PaRMMoSaHN), a genome-scale metabolic model of an organism or community that the file does not name: 5 reactions and 5 genes.

1. hydrogen-carbonate:L-glutamine amido-ligase (ADP-forming, carbamate-phosphorylating), EC 6.3.5.5, 2.7.2.9
   H2O + 2 ATP + L-Glutamine + H2CO3 => Phosphate + 2 H+ + 2 ADP + L-Glutamate + Carbamoylphosphate  (cytosol)
   Genes: KDHFCO_04675 and KDHFCO_05715

2. N2-succinyl-L-ornithine:2-oxoglutarate 5-aminotransferase, EC 2.6.1.81
   2-Oxoglutarate + N2-Succinyl-L-ornithine <=> L-Glutamate + N-Succinyl-L-glutamate 5-semialdehyde  (cytosol)
   Genes: KDHFCO_09125

3. L-Citrulline:L-aspartate ligase (AMP-forming), EC 6.3.4.5
   ATP + Citrulline + L-Aspartate => PPi + 2 H+ + AMP + L-Argininosuccinate  (cytosol)
   Genes: KDHFCO_00740

4. 2-(Nomega-L-arginino)succinate arginine-lyase (fumarate-forming), EC 4.3.2.1
   L-Argininosuccinate <=> L-Arginine + Fumarate  (cytosol)
   Genes: KDHFCO_00745

5. rxn07456, EC 6.3.5.5, 2.7.2.9
   2 ATP + NH3 + H2CO3 => Phosphate + 2 H+ + 2 ADP + Carbamoylphosphate  (cytosol)
   Genes: KDHFCO_04675 and KDHFCO_05715

Genes: KDHFCO_04675, KDHFCO_05715, KDHFCO_00745, KDHFCO_00740, KDHFCO_09125

Subsystem: ARGSYN-SUCC-PWY